One subsystem of EMBL GEMs Clostridium dakarense FF1, a genome-scale metabolic model of Clostridium dakarense FF1: 3 reactions and 6 genes.
The model file names no subsystems; reactions are grouped by the subsystem or pathway that their identifiers have in BiGG, VMH, KEGG or MetaCyc, so a group may be only a fragment of its pathway.

1. Citrate lyase, EC 4.1.3.6
   Citrate => Acetate + Oxaloacetate  (cytosol)
   Genes: WP_042274782.1 and WP_042274783.1 and WP_042274784.1

2. Malate dehydrogenase, EC 1.1.1.37
   L-Malate + Nicotinamide adenine dinucleotide <=> H+ + Nicotinamide adenine dinucleotide - reduced + Oxaloacetate  (cytosol)
   Genes: WP_042274348.1

3. Fumarase, EC 4.2.1.2
   Fumarate + H2O <=> L-Malate  (cytosol)
   Genes: WP_042277841.1 and WP_042277843.1

Genes: WP_042274782.1, WP_042274783.1, WP_042274784.1, WP_042277841.1, WP_042277843.1, WP_042274348.1

Subsystem: Citric Acid Cycle